A KEGG organism pathway
Organism: Candidatus Planktophila versatilis (Prokaryotes > Bacteria > Actinomycetota > Planktophila)
Genes are placed on KEGG's reference pathway by orthology. The organism may not use every step.

Reactions:
trans-Cinnamate => cis-3-(3-Carboxyethenyl)-3,5-cyclohexadiene-1,2-diol. trans-Cinnamate + Oxygen + NADH + H+ <=> cis-3-(3-Carboxyethenyl)-3,5-cyclohexadiene-1,2-diol + NAD+ (R06783, EC 1.14.12.19). Catalysed by 3-phenylpropionate/trans-cinnamate dioxygenase ferredoxin component: A1sIA79_02930.
epsilon-Caprolactone => 6-Hydroxyhexanoic acid. epsilon-Caprolactone + H2O <=> 6-Hydroxyhexanoic acid (R03751, EC 3.1.1.17). Catalysed by gluconolactonase: A1sIA79_06490.
Phenylpropanoate => cis-3-(Carboxy-ethyl)-3,5-cyclo-hexadiene-1,2-diol. Phenylpropanoate + Oxygen + NADH + H+ <=> cis-3-(Carboxy-ethyl)-3,5-cyclo-hexadiene-1,2-diol + NAD+ (R06782, EC 1.14.12.19). Catalysed by 3-phenylpropionate/trans-cinnamate dioxygenase ferredoxin component: A1sIA79_02930.

The pathway described above: Degradation of aromatic compounds - Candidatus Planktophila versatilis
KEGG pathway pvs01220
Class: Pathway map
